Biosynthesis of secondary metabolites - Xanthomonas vesicatoria (part 2 of 3)
KEGG pathway xve01110
Organism: Xanthomonas vesicatoria (Prokaryotes > Bacteria > other Gammaproteobacteria > Xanthomonas)
Genes are placed on KEGG's reference pathway by orthology. The organism may not use every step.

## Ubiquinone biosynthesis, prokaryotes, chorismate (+ polyprenyl-PP) => ubiquinol (module M00117, partly present)
Step 7: 2-Methoxy-6-all-trans-polyprenyl-1,4-benzoquinol <=> 5-Methoxy-2-methyl-3-(all-trans-polyprenyl)benzene-1,4-diol. S-Adenosyl-L-methionine + 2-Methoxy-6-all-trans-polyprenyl-1,4-benzoquinol <=> S-Adenosyl-L-homocysteine + 5-Methoxy-2-methyl-3-(all-trans-polyprenyl)benzene-1,4-diol (R09737, EC 2.1.1.201). Catalysed by demethylmenaquinone methyltransferase / 2-methoxy-6-polyprenyl-1,4-benzoquinol methylase: BJD12_16065.
Step 8: 5-Methoxy-2-methyl-3-(all-trans-polyprenyl)benzene-1,4-diol <=> 3-Demethylubiquinol. 5-Methoxy-2-methyl-3-(all-trans-polyprenyl)benzene-1,4-diol + Reduced acceptor + Oxygen <=> 3-Demethylubiquinol + Acceptor + H2O (R12067, EC 1.14.99.60). Catalysed by 3-demethoxyubiquinol 3-hydroxylase: BJD12_17280; 3-demethoxyubiquinol 3-hydroxylase: BJD12_15080.
Step 9: 3-Demethylubiquinol <=> Ubiquinol. S-Adenosyl-L-methionine + 3-Demethylubiquinol <=> S-Adenosyl-L-homocysteine + Ubiquinol (R12657, EC 2.1.1.64). Catalysed by 2-polyprenyl-6-hydroxyphenyl methylase / 3-demethylubiquinone-9 3-methyltransferase: BJD12_02920.

## Trehalose biosynthesis, D-glucose-1P => trehalose (module M00565, partly present)
Step 1: D-Glucose 1-phosphate <=> ADP-glucose. Reaction R00948. No gene is listed for this step.
Step 2: ADP-glucose <=> Amylose. ADP-glucose + Amylose <=> ADP + Amylose (R02421, EC 2.4.1.21). Catalysed by starch synthase: BJD12_14750.
Step 3: Amylose <=> Starch (R02110, EC 2.4.1.18). Catalysed by 1,4-alpha-glucan branching enzyme: BJD12_13325, BJD12_14755.
Step 4: Starch <=> Maltodextrin. Starch + n H2O <=> (n+1) Maltodextrin (R11261, EC 3.2.1.68). Catalysed by isoamylase: BJD12_07000, BJD12_14780.
Step 5: Maltodextrin <=> 1-alpha-D-[(1->4)-alpha-D-Glucosyl](n-1)-alpha-D-glucopyranoside (R01824, EC 5.4.99.15). Catalysed by (1->4)-alpha-D-glucan 1-alpha-D-glucosylmutase: BJD12_14770.
Step 6: 1-alpha-D-[(1->4)-alpha-D-Glucosyl](n-1)-alpha-D-glucopyranoside <=> alpha,alpha-Trehalose. 1-alpha-D-[(1->4)-alpha-D-Glucosyl](n-1)-alpha-D-glucopyranoside + H2O <=> alpha,alpha-Trehalose + Maltodextrin (R11256, EC 3.2.1.141). Catalysed by maltooligosyltrehalose trehalohydrolase: BJD12_14760.

## Ornithine-ammonia cycle (module M00978, partly present)
Step 1: Ammonia <=> L-Glutamine. ATP + L-Glutamate + Ammonia <=> ADP + Orthophosphate + L-Glutamine (R00253, EC 6.3.1.2). Catalysed by glutamine synthetase: BJD12_03345, BJD12_03355, BJD12_13590.
Step 2: L-Glutamine <=> Carbamoyl phosphate. 2 ATP + L-Glutamine + HCO3- + H2O <=> 2 ADP + Orthophosphate + L-Glutamate + Carbamoyl phosphate (R00575, EC 6.3.5.5). Catalysed by carbamoyl-phosphate synthase large subunit: BJD12_00750; carbamoyl-phosphate synthase small subunit: BJD12_00740.
Step 3: Carbamoyl phosphate <=> L-Citrulline. Reaction R01398. No gene is listed for this step.
Step 4: L-Citrulline <=> N-(L-Arginino)succinate. ATP + L-Citrulline + L-Aspartate <=> AMP + Diphosphate + N-(L-Arginino)succinate (R01954, EC 6.3.4.5). Catalysed by argininosuccinate synthase: BJD12_02815.
Step 5: N-(L-Arginino)succinate <=> L-Arginine. N-(L-Arginino)succinate <=> Fumarate + L-Arginine (R01086, EC 4.3.2.1). Catalysed by argininosuccinate lyase: BJD12_02785.
Step 6: L-Arginine <=> CO2 + Ammonia. Reaction R13308. No gene is listed for this step.

## Pantothenate biosynthesis, valine/L-aspartate => pantothenate (module M00119, partly present)
Step 1: L-Valine <=> 3-Methyl-2-oxobutanoic acid. Reaction R01214 (BJD12_17550), as in step 5 of module M00019.
Step 2: 3-Methyl-2-oxobutanoic acid <=> 2-Dehydropantoate. Reaction R01226. No gene is listed for this step.
Step 3: 2-Dehydropantoate <=> (R)-Pantoate. (R)-Pantoate + NADP+ <=> 2-Dehydropantoate + NADPH + H+ (R02472, EC 1.1.1.169). Catalysed by 2-dehydropantoate 2-reductase: BJD12_11035.
Step 4: New starting compound: L-Aspartate <=> beta-Alanine. L-Aspartate <=> beta-Alanine + CO2 (R00489, EC 4.1.1.11). Catalysed by aspartate 1-decarboxylase: BJD12_00010.
Step 5: (R)-Pantoate + beta-Alanine <=> Pantothenate. Reaction R02473. No gene is listed for this step.

## C10-C20 isoprenoid biosynthesis, bacteria (module M00364, partly present)
Step 1: Dimethylallyl diphosphate + Isopentenyl diphosphate <=> Geranyl diphosphate. Dimethylallyl diphosphate + Isopentenyl diphosphate <=> Diphosphate + Geranyl diphosphate (R01658, EC 2.5.1.1). Catalysed by farnesyl diphosphate synthase: BJD12_04735.
Step 2: Geranyl diphosphate + Isopentenyl diphosphate <=> trans,trans-Farnesyl diphosphate. Geranyl diphosphate + Isopentenyl diphosphate <=> Diphosphate + trans,trans-Farnesyl diphosphate (R02003, EC 2.5.1.10). Catalysed by farnesyl diphosphate synthase: BJD12_04735.
Step 3: trans,trans-Farnesyl diphosphate + Isopentenyl diphosphate <=> Geranylgeranyl diphosphate. Reaction R02061. No gene is listed for this step.

## Further reactions
* 3-Oxo-OPC8-CoA <=> OPC6-CoA. OPC6-CoA + Acetyl-CoA <=> CoA + 3-Oxo-OPC8-CoA (R07891, EC 2.3.1.16). Catalysed by acetyl-CoA acyltransferase: BJD12_01490.
* 3-Oxo-OPC6-CoA <=> OPC4-CoA. OPC4-CoA + Acetyl-CoA <=> CoA + 3-Oxo-OPC6-CoA (R07895, EC 2.3.1.16). Catalysed by acetyl-CoA acyltransferase: BJD12_01490.
* 3-Oxo-OPC4-CoA <=> (+)-7-Isojasmonic acid CoA. (+)-7-Isojasmonic acid CoA + Acetyl-CoA <=> CoA + 3-Oxo-OPC4-CoA (R07899, EC 2.3.1.16). Catalysed by acetyl-CoA acyltransferase: BJD12_01490.
* Acetyl-CoA <=> Acetoacetyl-CoA. 2 Acetyl-CoA <=> CoA + Acetoacetyl-CoA (R00238, EC 2.3.1.16, 2.3.1.9). Catalysed by acetyl-CoA C-acetyltransferase: BJD12_13635, BJD12_20125; acetyl-CoA acyltransferase: BJD12_01490.
* 1,4-Dihydroxy-2-naphthoyl-CoA <=> 1,4-Dihydroxy-2-naphthoate. 1,4-Dihydroxy-2-naphthoyl-CoA + H2O <=> 1,4-Dihydroxy-2-naphthoate + CoA (R07262, EC 3.1.2.28). Catalysed by 1,4-dihydroxy-2-naphthoyl-CoA hydrolase: BJD12_13550.
* 2-Phosphoglycolate <=> Glycolate. 2-Phosphoglycolate + H2O <=> Glycolate + Orthophosphate (R01334, EC 3.1.3.18). Catalysed by phosphoglycolate phosphatase: BJD12_07385, BJD12_08990, BJD12_15490.
* Hydrogen peroxide <=> Oxygen. 2 Hydrogen peroxide <=> Oxygen + 2 H2O (R00009, EC 1.11.1.6). Catalysed by catalase: BJD12_10665, BJD12_10870, BJD12_19345.
* Glyoxylate + L-Glutamate <=> 2-Oxoglutarate + Glycine. Glycine + 2-Oxoglutarate <=> Glyoxylate + L-Glutamate (R00372, EC 2.6.1.-). Catalysed by 2-aminoadipate transaminase: BJD12_00725.
* Glycine <=> L-Serine. 5,10-Methylenetetrahydrofolate + Glycine + H2O <=> Tetrahydrofolate + L-Serine (R00945, EC 2.1.2.1). Catalysed by glycine hydroxymethyltransferase: glyA (BJD12_16690).
* Hydroxypyruvate <=> D-Glycerate. D-Glycerate + NAD+ <=> Hydroxypyruvate + NADH + H+ (R01388, EC 1.1.1.81). Catalysed by glyoxylate/hydroxypyruvate/2-ketogluconate reductase: BJD12_04475.
* Hydroxypyruvate <=> D-Glycerate. D-Glycerate + NADP+ <=> Hydroxypyruvate + NADPH + H+ (R01392, EC 1.1.1.79, 1.1.1.81). Catalysed by glyoxylate/hydroxypyruvate/2-ketogluconate reductase: BJD12_04475.
* Glycine <=> Ammonia. Glycine + Tetrahydrofolate + NAD+ <=> 5,10-Methylenetetrahydrofolate + Ammonia + CO2 + NADH + H+ (R01221, EC 1.4.1.27). Catalysed by glycine cleavage system P protein (glycine dehydrogenase): BJD12_19360; dihydrolipoyl dehydrogenase: BJD12_09185, BJD12_21010; glycine cleavage system T protein (aminomethyltransferase): BJD12_06150; glycine cleavage system H protein: BJD12_06145.
* Demethylmenaquinol <=> Menaquinol. Demethylmenaquinol + S-Adenosyl-L-methionine <=> Menaquinol + S-Adenosyl-L-homocysteine (R09736, EC 2.1.1.163). Catalysed by demethylmenaquinone methyltransferase / 2-methoxy-6-polyprenyl-1,4-benzoquinol methylase: BJD12_16065.
* D-Fructose 6-phosphate <=> D-Mannose 6-phosphate. D-Mannose 6-phosphate <=> D-Fructose 6-phosphate (R00772, EC 5.3.1.8). Catalysed by mannose-1-phosphate guanylyltransferase / mannose-6-phosphate isomerase: BJD12_08800.
* D-Mannose 6-phosphate <=> D-Mannose 1-phosphate (R01818, EC 5.4.2.8). Catalysed by phosphomannomutase / phosphoglucomutase: BJD12_08795, BJD12_10415.
* D-Mannose 1-phosphate <=> GDP-mannose. GTP + D-Mannose 1-phosphate <=> Diphosphate + GDP-mannose (R00885, EC 2.7.7.13). Catalysed by mannose-1-phosphate guanylyltransferase / mannose-6-phosphate isomerase: BJD12_08800.
* L-Galactose <=> L-Galactono-1,4-lactone. L-Galactose + NAD+ <=> L-Galactono-1,4-lactone + NADH + H+ (R07675, EC 1.1.1.122). Catalysed by D-threo-aldose 1-dehydrogenase: BJD12_11625, BJD12_13355.
* Anthraniloyl-CoA <=> 2-Methylquinolin-4-ol. Anthraniloyl-CoA + 2 Malonyl-CoA <=> 2-Methylquinolin-4-ol + 3 CO2 + 3 CoA (R12049, EC 2.3.1.-). Catalysed by acyl carrier protein: BJD12_11190, BJD12_18870.
* Indoleglycerol phosphate <=> Indole. Indoleglycerol phosphate <=> Indole + D-Glyceraldehyde 3-phosphate (R02340, EC 4.2.1.20). Catalysed by tryptophan synthase alpha chain: BJD12_04430; tryptophan synthase beta chain: BJD12_04440.
* L-Methionine <=> S-Adenosyl-L-methionine. Orthophosphate + Diphosphate + S-Adenosyl-L-methionine <=> ATP + L-Methionine + H2O (R00177, EC 2.5.1.6). Catalysed by S-adenosylmethionine synthetase: BJD12_17080.
* L-Tryptophan <=> 7-Chloro-L-tryptophan. L-Tryptophan + FADH2 + Cl- + Oxygen + H+ <=> 7-Chloro-L-tryptophan + FAD + 2 H2O (R09570, EC 1.14.19.9). Catalysed by tryptophan 7-halogenase: BJD12_05865, BJD12_10970, BJD12_11995.
* Prephenate <=> L-Arogenate. Oxaloacetate + L-Arogenate <=> L-Aspartate + Prephenate (R01731, EC 2.6.1.57). Catalysed by aromatic-amino-acid transaminase: BJD12_13110.
* L-Arogenate <=> L-Phenylalanine. L-Arogenate <=> L-Phenylalanine + H2O + CO2 (R00691, EC 4.2.1.51). Catalysed by chorismate mutase / prephenate dehydratase: BJD12_21585.
* O-Acetyl-L-serine + Hydrogen sulfide <=> L-Cysteine. O-Acetyl-L-serine + Hydrogen sulfide <=> L-Cysteine + Acetate (R00897, EC 2.5.1.47). Catalysed by cysteine synthase: BJD12_07355.
* L-Glutamate + L-Cysteine => gamma-L-Glutamyl-L-cysteine. ATP + L-Glutamate + L-Cysteine <=> ADP + Orthophosphate + gamma-L-Glutamyl-L-cysteine (R00894, EC 6.3.2.2). Catalysed by glutamate---cysteine ligase: BJD12_08610.
* L-Histidine => Hercynine. L-Histidine + 3 S-Adenosyl-L-methionine + H+ <=> Hercynine + 3 S-Adenosyl-L-homocysteine (R01169, EC 2.1.1.44). Catalysed by L-histidine Nalpha-methyltransferase: BJD12_13500.
* trans,trans-Farnesyl diphosphate <=> di-trans,poly-cis-Undecaprenyl diphosphate. trans,trans-Farnesyl diphosphate + 8 Isopentenyl diphosphate <=> di-trans,poly-cis-Undecaprenyl diphosphate + 8 Diphosphate (R06447, EC 2.5.1.31). Catalysed by undecaprenyl diphosphate synthase: BJD12_20500.
* trans,trans-Farnesyl diphosphate <=> all-trans-Octaprenyl diphosphate. trans,trans-Farnesyl diphosphate + 5 Isopentenyl diphosphate <=> all-trans-Octaprenyl diphosphate + 5 Diphosphate (R09248, EC 2.5.1.90). Catalysed by octaprenyl-diphosphate synthase: BJD12_05405.
* Acyl-carrier protein + Malonyl-CoA <=> Malonyl-[acyl-carrier protein]. Malonyl-CoA + Acyl-carrier protein <=> CoA + Malonyl-[acyl-carrier protein] (R01626, EC 2.3.1.39). Catalysed by [acyl-carrier-protein] S-malonyltransferase: BJD12_15470, BJD12_18860.
* Acetyl-CoA <=> Malonyl-CoA. ATP + Acetyl-CoA + HCO3- <=> ADP + Orthophosphate + Malonyl-CoA (R00742, EC 6.4.1.2). Catalysed by acetyl-CoA carboxylase, biotin carboxylase subunit: BJD12_15285; acetyl-CoA carboxylase carboxyl transferase subunit alpha: BJD12_20440; acetyl-CoA carboxylase carboxyl transferase subunit beta: BJD12_04425; acetyl-CoA carboxylase biotin carboxyl carrier protein: BJD12_15295.
* Acetaldehyde <=> Acetate. Acetaldehyde + NAD+ + H2O <=> Acetate + NADH + H+ (R00710, EC 1.2.1.3). Catalysed by aldehyde dehydrogenase (NAD+): BJD12_17325.
* Acetate <=> Acetyl-CoA. ATP + Acetate + CoA <=> AMP + Diphosphate + Acetyl-CoA (R00235, EC 6.2.1.1). Catalysed by acetyl-CoA synthetase: BJD12_11590.
* Propanoyl-CoA + Acetyl-CoA <=> 2-Methylacetoacetyl-CoA. Propanoyl-CoA + Acetyl-CoA <=> CoA + 2-Methylacetoacetyl-CoA (R00927, EC 2.3.1.16). Catalysed by acetyl-CoA acyltransferase: BJD12_01490.
* cis-beta-D-Glucosyl-2-hydroxycinnamate <=> cis-2-Hydroxycinnamate. cis-beta-D-Glucosyl-2-hydroxycinnamate + H2O <=> cis-2-Hydroxycinnamate + D-Glucose (R04998, EC 3.2.1.21). Catalysed by beta-glucosidase: BJD12_00035, BJD12_06230, BJD12_10190, BJD12_11860, BJD12_19225, BJD12_20665.
* Acetaldehyde <=> Acetate. Acetaldehyde + NADP+ + H2O <=> Acetate + NADPH + H+ (R00711, EC 1.2.1.-). Catalysed by aldehyde dehydrogenase: BJD12_13135.
* Malonyl-CoA <=> Dodecanoyl-[acyl-carrier protein]. Malonyl-CoA + Acetyl-CoA <=> Dodecanoyl-[acyl-carrier protein] (R11671). Catalysed by 3-oxoacyl-[acyl-carrier protein] reductase: BJD12_11150, BJD12_14655, fabG (BJD12_18865); [acyl-carrier-protein] S-malonyltransferase: BJD12_15470, BJD12_18860.
* Pyruvate <=> Phosphoenolpyruvate. ATP + Pyruvate + H2O <=> AMP + Phosphoenolpyruvate + Orthophosphate (R00199, EC 2.7.9.2). Catalysed by pyruvate, water dikinase: BJD12_02380.
* Pyruvate <=> Phosphoenolpyruvate. ATP + Pyruvate <=> ADP + Phosphoenolpyruvate (R00200, EC 2.7.1.40). Catalysed by pyruvate kinase: BJD12_07380.
* Pyruvate <=> Acetyl-CoA. Pyruvate + CoA + NAD+ <=> Acetyl-CoA + CO2 + NADH + H+ (R00209, EC 1.2.1.104). Catalysed by pyruvate dehydrogenase E1 component: BJD12_15525; dihydrolipoyl dehydrogenase: BJD12_09185, BJD12_21010; pyruvate dehydrogenase E2 component (dihydrolipoyllysine-residue acetyltransferase): BJD12_09195.
* Feruloyl-CoA <=> 4-Hydroxy-3-methoxyphenyl-beta-hydroxypropanoyl-CoA. Feruloyl-CoA + H2O <=> 4-Hydroxy-3-methoxyphenyl-beta-hydroxypropanoyl-CoA (R05772, EC 4.1.2.61). Catalysed by feruloyl-CoA hydratase/lyase: BJD12_17330.
* 4-Hydroxy-3-methoxyphenyl-beta-hydroxypropanoyl-CoA <=> 4-Hydroxy-3-methoxy-benzaldehyde. 4-Hydroxy-3-methoxyphenyl-beta-hydroxypropanoyl-CoA <=> 4-Hydroxy-3-methoxy-benzaldehyde + Acetyl-CoA (R05773, EC 4.1.2.61). Catalysed by feruloyl-CoA hydratase/lyase: BJD12_17330.
* Sinapyl alcohol <=> Syringyl lignin (R03919, EC 1.11.1.21). Catalysed by catalase-peroxidase: BJD12_19815.
* Dopamine <=> 3,4-Dihydroxyphenylacetaldehyde. Dopamine + H2O + Oxygen <=> 3,4-Dihydroxyphenylacetaldehyde + Ammonia + Hydrogen peroxide (R04300, EC 1.4.3.4). Catalysed by monoamine oxidase: BJD12_08100.
* L-Tyrosine <=> 3-(4-Hydroxyphenyl)pyruvate. L-Tyrosine + 2-Oxoglutarate <=> 3-(4-Hydroxyphenyl)pyruvate + L-Glutamate (R00734, EC 2.6.1.57, 2.6.1.9). Catalysed by histidinol-phosphate aminotransferase: BJD12_00575, BJD12_08085, BJD12_21450; aromatic-amino-acid transaminase: BJD12_13110.
* Coniferyl alcohol <=> Guaiacyl lignin (R02596, EC 1.11.1.21). Catalysed by catalase-peroxidase: BJD12_19815.
* 4-Coumaryl alcohol <=> p-Hydroxyphenyl lignin (R04007, EC 1.11.1.21). Catalysed by catalase-peroxidase: BJD12_19815.
* Dimethylallyl diphosphate <=> tRNA containing 6-isopentenyladenosine. Dimethylallyl diphosphate + tRNA adenine <=> Diphosphate + tRNA containing 6-isopentenyladenosine (R01122, EC 2.5.1.75). Catalysed by tRNA dimethylallyltransferase: BJD12_22115.
* Dimethylallyl diphosphate <=> 1-Hydroxy-2-methyl-2-butenyl 4-diphosphate. Dimethylallyl diphosphate + 2 Oxidized ferredoxin + H2O <=> 1-Hydroxy-2-methyl-2-butenyl 4-diphosphate + 2 Reduced ferredoxin + 2 H+ (R08210, EC 1.17.7.4). Catalysed by 4-hydroxy-3-methylbut-2-en-1-yl diphosphate reductase: BJD12_19585.
* Menaquinone <=> Menaquinol. Menaquinone + H+ + NADH <=> Menaquinol + NAD+ (R02964, EC 1.6.5.2). Catalysed by NAD(P)H dehydrogenase (quinone): BJD12_12880; NAD(P)H dehydrogenase (quinone): BJD12_09450, BJD12_17590; NAD(P)H dehydrogenase (quinone): BJD12_14340.
* Phylloquinol <=> Phylloquinone. Phylloquinone + NADH + H+ <=> Phylloquinol + NAD+ (R03816, EC 1.6.5.2). Catalysed by NAD(P)H dehydrogenase (quinone): BJD12_12880; NAD(P)H dehydrogenase (quinone): BJD12_09450, BJD12_17590; NAD(P)H dehydrogenase (quinone): BJD12_14340.
* L-Valine <=> 3-Methyl-2-oxobutanoic acid. L-Valine + Pyruvate <=> 3-Methyl-2-oxobutanoic acid + L-Alanine (R01215, EC 2.6.1.66). Catalysed by alanine-synthesizing transaminase: BJD12_08470.
* L-Valine <=> 3-Methyl-2-oxobutanoic acid. L-Valine + H2O + NAD+ <=> 3-Methyl-2-oxobutanoic acid + Ammonia + NADH + H+ (R01434, EC 1.4.1.9). Catalysed by leucine dehydrogenase: BJD12_20135.
* L-Isoleucine <=> (S)-3-Methyl-2-oxopentanoic acid. L-Isoleucine + NAD+ + H2O <=> (S)-3-Methyl-2-oxopentanoic acid + Ammonia + NADH + H+ (R02196, EC 1.4.1.9). Catalysed by leucine dehydrogenase: BJD12_20135.
* 2-Oxoglutarate <=> Succinyl-CoA. 2-Oxoglutarate + CoA + NAD+ <=> Succinyl-CoA + CO2 + NADH + H+ (R08549, EC 1.2.1.105). Catalysed by 2-oxoglutarate dehydrogenase E1 component: BJD12_21020; dihydrolipoyl dehydrogenase: BJD12_09185, BJD12_21010; 2-oxoglutarate dehydrogenase E2 component (dihydrolipoamide succinyltransferase): BJD12_21015.
* L-Glutamate <=> 2-Oxoglutarate. 2 L-Glutamate + NADP+ <=> L-Glutamine + 2-Oxoglutarate + NADPH + H+ (R00114, EC 1.4.1.13). Catalysed by glutamate synthase (NADPH) large chain: BJD12_12705; glutamate synthase (NADPH) small chain: BJD12_12700.
* L-Glutamate <=> L-Glutamyl 5-phosphate. ATP + L-Glutamate <=> ADP + L-Glutamyl 5-phosphate (R00239, EC 2.7.2.11). Catalysed by glutamate 5-kinase: BJD12_02770.
* L-Glutamate <=> N-Acetyl-L-glutamate. Acetyl-CoA + L-Glutamate <=> CoA + N-Acetyl-L-glutamate (R00259, EC 2.3.1.1). Catalysed by bifunctional N-acetylglutamate synthase/kinase: BJD12_02800.
* N-Acetyl-L-glutamate <=> N-Acetyl-L-glutamate 5-phosphate. ATP + N-Acetyl-L-glutamate <=> ADP + N-Acetyl-L-glutamate 5-phosphate (R02649, EC 2.7.2.8). Catalysed by bifunctional N-acetylglutamate synthase/kinase: BJD12_02800.
* Uroporphyrinogen I <=> Coproporphyrinogen I. Uroporphyrinogen I <=> Coproporphyrinogen I + 4 CO2 (R04972, EC 4.1.1.37). Catalysed by uroporphyrinogen decarboxylase: BJD12_05970.
* Heme <=> Heme O. Heme + H2O + trans,trans-Farnesyl diphosphate <=> Heme O + Diphosphate (R07411, EC 2.5.1.141). Catalysed by heme o synthase: BJD12_10245.
* Heme O <=> Heme A. Heme O + H2O + 2 Acceptor <=> Heme A + 2 Reduced acceptor (R07412, EC 1.17.99.9). Catalysed by heme a synthase: BJD12_10250.
* 3-Phospho-D-glycerate <=> 3-Phospho-D-glyceroyl phosphate. ATP + 3-Phospho-D-glycerate <=> ADP + 3-Phospho-D-glyceroyl phosphate (R01512, EC 2.7.2.3). Catalysed by phosphoglycerate kinase: BJD12_07390.
* 3-Phospho-D-glycerate <=> 3-Phosphonooxypyruvate. 3-Phospho-D-glycerate + NAD+ <=> 3-Phosphonooxypyruvate + NADH + H+ (R01513, EC 1.1.1.95). Catalysed by D-3-phosphoglycerate dehydrogenase / 2-oxoglutarate reductase: BJD12_00655, BJD12_12645.
* L-Serine <=> Pyruvate. L-Serine <=> Pyruvate + Ammonia (R00220, EC 4.3.1.17, 4.3.1.19). Catalysed by L-serine dehydratase: BJD12_06025; threonine dehydratase: BJD12_08265, BJD12_14630.
* O-Phospho-L-serine <=> 3-Phosphonooxypyruvate. O-Phospho-L-serine + 2-Oxoglutarate <=> 3-Phosphonooxypyruvate + L-Glutamate (R04173, EC 2.6.1.52). Catalysed by phosphoserine aminotransferase: BJD12_21580.
* L-Serine <=> L-Cysteine. L-Serine + Hydrogen sulfide <=> L-Cysteine + H2O (R00891, EC 4.2.1.22). Catalysed by cystathionine beta-synthase: BJD12_08915.
* L-Serine <=> L-Cystathionine. L-Serine + L-Homocysteine <=> L-Cystathionine + H2O (R01290, EC 4.2.1.22). Catalysed by cystathionine beta-synthase: BJD12_08915.
* L-Cystathionine <=> L-Cysteine. L-Cystathionine + H2O <=> L-Cysteine + Ammonia + 2-Oxobutanoate (R01001, EC 4.4.1.1). Catalysed by cystathionine gamma-lyase: BJD12_08910.
* L-Homocysteine <=> L-Methionine. 5-Methyltetrahydrofolate + L-Homocysteine <=> Tetrahydrofolate + L-Methionine (R00946, EC 2.1.1.13). Catalysed by 5-methyltetrahydrofolate--homocysteine methyltransferase: BJD12_21135, BJD12_21140.
* 2-(2'-Methylthio)ethylmalic acid <=> 3-(2'-Methylthio)ethylmalic acid (R08620, EC 4.2.1.170). Catalysed by 3-isopropylmalate/(R)-2-methylmalate dehydratase large subunit: BJD12_08295.
* 2-Oxo-5-methylthiopentanoic acid <=> Homomethionine. 2-Oxo-5-methylthiopentanoic acid + L-Amino acid <=> Homomethionine + 2-Oxo acid (R08622, EC 2.6.1.-). Catalysed by branched-chain amino acid aminotransferase: BJD12_17550.
* L-Homocysteine <=> L-Methionine. 5-Methyltetrahydropteroyltri-L-glutamate + L-Homocysteine <=> Tetrahydropteroyltri-L-glutamate + L-Methionine (R04405, EC 2.1.1.14). Catalysed by 5-methyltetrahydropteroyltriglutamate--homocysteine methyltransferase: BJD12_14295.
* L-Homocysteine <=> L-Methionine. S-Methyl-L-methionine + L-Homocysteine <=> 2 L-Methionine (R11063, EC 2.1.1.10). Catalysed by homocysteine S-methyltransferase: BJD12_20375.
* D-Glycerate <=> 2-Phospho-D-glycerate. D-Glycerate + ATP <=> 2-Phospho-D-glycerate + ADP (R08572, EC 2.7.1.165). Catalysed by glycerate 2-kinase: BJD12_12435.
* 2-Phospho-D-glycerate <=> Phosphoenolpyruvate. 2-Phospho-D-glycerate <=> Phosphoenolpyruvate + H2O (R00658, EC 4.2.1.11). Catalysed by enolase 1/2/3: BJD12_22040.
* 2-Phospho-D-glycerate <=> 3-Phospho-D-glycerate (R01518, EC 5.4.2.11). Catalysed by 2,3-bisphosphoglycerate-dependent phosphoglycerate mutase: gpmA (BJD12_05285), BJD12_16990.
* Ammonia <=> L-Glutamine. L-Glutamine + H2O <=> L-Glutamate + Ammonia (R00256, EC 6.3.5.5). Catalysed by carbamoyl-phosphate synthase large subunit: BJD12_00750; carbamoyl-phosphate synthase small subunit: BJD12_00740.
* L-Proline <=> (S)-1-Pyrroline-5-carboxylate. L-Proline + NAD+ <=> (S)-1-Pyrroline-5-carboxylate + NADH + H+ (R01248, EC 1.5.1.2). Catalysed by pyrroline-5-carboxylate reductase: BJD12_05510.
* L-Proline <=> (S)-1-Pyrroline-5-carboxylate. L-Proline + NADP+ <=> (S)-1-Pyrroline-5-carboxylate + NADPH + H+ (R01251, EC 1.5.1.2). Catalysed by pyrroline-5-carboxylate reductase: BJD12_05510.
* L-Proline <=> (S)-1-Pyrroline-5-carboxylate. L-Proline + Quinone <=> (S)-1-Pyrroline-5-carboxylate + Hydroquinone (R01253, EC 1.5.5.2). Catalysed by RHH-type transcriptional regulator, proline utilization regulon repressor / proline dehydrogenase / delta 1-pyrroline-5-carboxylate dehydrogenase: BJD12_10300.
* ATP + Glycerol <=> ADP + sn-Glycerol 3-phosphate (R00847, EC 2.7.1.30). Catalysed by glycerol kinase: BJD12_14520.
* Links D-Glyceraldehyde and D-Glycerate. D-Glyceraldehyde + NAD+ + H2O <=> D-Glycerate + NADH + H+ (R01752, EC 1.2.1.3). Catalysed by aldehyde dehydrogenase (NAD+): BJD12_17325.
* Phosphatidate <=> CDP-diacylglycerol. CDP-diacylglycerol + H2O <=> CMP + Phosphatidate (R01797, EC 3.6.1.26). Catalysed by CDP-diacylglycerol pyrophosphatase: BJD12_22010.
* CDP-diacylglycerol <=> Phosphatidylserine. CDP-diacylglycerol + L-Serine <=> CMP + Phosphatidylserine (R01800, EC 2.7.8.8). Catalysed by CDP-diacylglycerol---serine O-phosphatidyltransferase: BJD12_02355, BJD12_08715.
* Phosphatidylserine <=> Phosphatidylethanolamine. Phosphatidylserine <=> Phosphatidylethanolamine + CO2 (R02055, EC 4.1.1.65). Catalysed by phosphatidylserine decarboxylase: BJD12_04500.
* Phosphatidate <=> CDP-diacylglycerol. CTP + Phosphatidate <=> Diphosphate + CDP-diacylglycerol (R01799, EC 2.7.7.41). Catalysed by phosphatidate cytidylyltransferase: BJD12_15240, BJD12_20495.
* Phosphatidate <=> 1-Acyl-sn-glycerol 3-phosphate. Phosphatidate + CoA <=> 1-Acyl-sn-glycerol 3-phosphate + Acyl-CoA (R02241, EC 2.3.1.51). Catalysed by 1-acyl-sn-glycerol-3-phosphate acyltransferase: BJD12_11180.
* Phosphatidylcholine <=> 1,2-Diacyl-sn-glycerol. Phosphatidylcholine + H2O <=> 1,2-Diacyl-sn-glycerol + Choline phosphate (R01312, EC 3.1.4.3). Catalysed by phospholipase C: BJD12_06650, BJD12_18080.
* 1,2-Diacyl-sn-glycerol <=> Phosphatidate. ATP + 1,2-Diacyl-sn-glycerol <=> ADP + Phosphatidate (R02240, EC 2.7.1.107). Catalysed by diacylglycerol kinase (ATP): BJD12_17190.
* Phosphatidylcholine <=> (9Z,12Z,15Z)-Octadecatrienoic acid. Phosphatidylcholine + H2O <=> 1-Acyl-sn-glycero-3-phosphocholine + (9Z,12Z,15Z)-Octadecatrienoic acid (R07859, EC 3.1.1.4). Catalysed by phospholipase A1/A2: BJD12_20755.
* Phosphatidylcholine <=> (9Z,12Z,15Z)-Octadecatrienoic acid. Phosphatidylcholine + H2O <=> 2-Acyl-sn-glycero-3-phosphocholine + (9Z,12Z,15Z)-Octadecatrienoic acid (R07860, EC 3.1.1.32). Catalysed by phospholipase A1/A2: BJD12_20755.
* Phosphatidylethanolamine <=> 1,2-Diacyl-sn-glycerol. Phosphatidylethanolamine + H2O <=> 1,2-Diacyl-sn-glycerol + Ethanolamine phosphate (R02052, EC 3.1.4.3). Catalysed by phospholipase C: BJD12_06650, BJD12_18080.
* ADP <=> ATP. ATP + NDP <=> ADP + Nucleoside triphosphate (R00331, EC 2.7.4.6). Catalysed by nucleoside-diphosphate kinase: BJD12_01505.
* L-Glutamate 5-semialdehyde <=> L-Glutamyl 5-phosphate. L-Glutamate 5-semialdehyde + Orthophosphate + NADP+ <=> L-Glutamyl 5-phosphate + NADPH + H+ (R03313, EC 1.2.1.41). Catalysed by glutamate-5-semialdehyde dehydrogenase: BJD12_02765.
* N-Acetyl-L-glutamate 5-semialdehyde <=> N-Acetyl-L-glutamate 5-phosphate. N-Acetyl-L-glutamate 5-semialdehyde + Orthophosphate + NADP+ <=> N-Acetyl-L-glutamate 5-phosphate + NADPH + H+ (R03443, EC 1.2.1.38). Catalysed by N-acetyl-gamma-glutamyl-phosphate reductase: BJD12_02790.
* S-Adenosylmethioninamine + Putrescine <=> Spermidine. S-Adenosylmethioninamine + Putrescine <=> 5'-Methylthioadenosine + Spermidine (R01920, EC 2.5.1.16). Catalysed by spermidine synthase: BJD12_10480, BJD12_21345.
* sn-Glycerol 3-phosphate <=> Glycerone phosphate. sn-Glycerol 3-phosphate + NAD+ <=> Glycerone phosphate + NADH + H+ (R00842, EC 1.1.1.94). Catalysed by glycerol-3-phosphate dehydrogenase (NAD(P)+): BJD12_13685.
